Heme synthesis in Streptococcus salivarius K12
Subsystem of AGORA2 Streptococcus salivarius K12, a genome-scale metabolic model of Streptococcus salivarius K12, version 2.01. It holds 7 reactions and 2 genes.

1. Ferrochelatase, Cytosol (FCLTc)
   Fe2+ + Protoporphyrin → 2 proton + Protoheme  (cytosol)
   Genes: RSSL_RS05585

2. glutamate-1-semialdehyde aminotransferase (G1SAT), EC 5.4.3.8
   L-Glutamate 1-semialdehyde ⇌ 5-Amino-4-oxopentanoate  (cytosol)

3. Porphobilinogen Synthase (PPBNGS), EC 4.2.1.24
   2 5-Amino-4-oxopentanoate → 2 Water + proton + Porphobilinogen  (cytosol)

4. Hydroxymethylbilane Synthase (HMBS), EC 2.5.1.61, 4.3.1.8
   Water + 4 Porphobilinogen → Hydroxymethylbilane + 4 Ammonium  (cytosol)

5. Uroporphyrinogen-Iii Synthase (UPP3S), EC 4.2.1.75
   Hydroxymethylbilane → Water + Uroporphyrinogen III  (cytosol)

6. Uroporphyrinogen Decarboxylase (Uroporphyrinogen Iii) (UPPDC1), EC 4.1.1.37
   4 proton + Uroporphyrinogen III → 4 Carbon dioxide + Coproporphyrinogen III  (cytosol)

7. Coproporphyrinogen Oxidase (O2 Required) (CPPPGO), EC 1.3.3.3
   Coproporphyrinogen III + 2 proton + O2 → 2 Carbon dioxide + 2 Water + Protoporphyrinogen IX  (cytosol)
   Genes: RSSL_RS04265

Genes: RSSL_RS04265, RSSL_RS05585